mCADRE_iMiceBrain (BaloniLab/iMiceBrain): Exchange and demand reactions
Organism: Mus musculus
1 reaction.

Boundary reactions, cytoplasm, both ways: CMP-N-glycoloylneuraminate.